Peptide metabolism in Achromobacter xylosoxidans A8
Subsystem of AGORA 1.03 Achromobacter xylosoxidans A8, a genome-scale metabolic model of Achromobacter xylosoxidans A8. It holds 18 reactions and 7 genes.

reaction | equation | compartment | EC | gene rule | PMID
ALAASP1c: Hydrolysis of L-alanyl-L-aspartate | L-alanyl-L-aspartate + H2O <=> L-alanine + L-aspartate(1-) | cytosol | - | ((g.3268.peg.2140 or g.3268.peg.2035)) or ((g.3268.peg.863)) or ((g.3268.peg.487 or g.3268.peg.4797)) or ((g.3268.peg.1771)) or ((g.3268.peg.980)) or ((g.3268.peg.980)) | -
ALAGLN1c: Hydrolysis of L-alanyl-L-glutamine | L-alanyl-L-glutamine + H2O <=> L-alanine + L-glutamine | cytosol | - | ((g.3268.peg.2035 or g.3268.peg.2140)) or ((g.3268.peg.863)) or ((g.3268.peg.4797 or g.3268.peg.487)) or ((g.3268.peg.1771)) or ((g.3268.peg.980)) or ((g.3268.peg.980)) | -
ALAGLU1c: Hydrolysis of L-alanyl-L-glutamate | L-alanyl-L-glutamate + H2O <=> L-alanine + L-glutamate(1-) | cytosol | - | ((g.3268.peg.2140 or g.3268.peg.2035)) or ((g.3268.peg.863)) or ((g.3268.peg.487 or g.3268.peg.4797)) or ((g.3268.peg.1771)) or ((g.3268.peg.980)) or ((g.3268.peg.980)) | -
ALAGLY1c: Hydrolysis of L-alanylglycine | L-alanylglycine + H2O <=> L-alanine + Glycine | cytosol | - | ((g.3268.peg.2140 or g.3268.peg.2035)) or ((g.3268.peg.863)) or ((g.3268.peg.4797 or g.3268.peg.487)) or ((g.3268.peg.1771)) or ((g.3268.peg.980)) or ((g.3268.peg.980)) | -
ALAHIS1c: Hydrolysis of L-alanyl-L-histidine | L-alanyl-L-histidine + H2O <=> L-alanine + L-histidine | cytosol | - | ((g.3268.peg.2140 or g.3268.peg.2035)) or ((g.3268.peg.863)) or ((g.3268.peg.487 or g.3268.peg.4797)) or ((g.3268.peg.1771)) or ((g.3268.peg.980)) or ((g.3268.peg.980)) | -
ALALEU1c: Hydrolysis of L-alanyl-L-leucine | L-alanyl-L-leucine + H2O <=> L-alanine + L-leucine | cytosol | - | ((g.3268.peg.2035 or g.3268.peg.2140)) or ((g.3268.peg.863)) or ((g.3268.peg.4797 or g.3268.peg.487)) or ((g.3268.peg.1771)) or ((g.3268.peg.980)) or ((g.3268.peg.980)) | -
ALATHR1c: Hydrolysis of L-alanyl-L-threonine | L-alanyl-L-threonine + H2O <=> L-alanine + L-threonine | cytosol | - | ((g.3268.peg.2035 or g.3268.peg.2140)) or ((g.3268.peg.863)) or ((g.3268.peg.4797 or g.3268.peg.487)) or ((g.3268.peg.1771)) or ((g.3268.peg.980)) or ((g.3268.peg.980)) | -
METALA1c: Hydrolysis of L-methionyl-L-alanine | H2O + L-methionyl-L-alanine <=> L-alanine + L-methionine | cytosol | - | ((g.3268.peg.2140 or g.3268.peg.2035)) or ((g.3268.peg.863)) or ((g.3268.peg.4797 or g.3268.peg.487)) or ((g.3268.peg.1771)) or ((g.3268.peg.980)) or ((g.3268.peg.980)) | -
GLYMET1c: Hydrolysis of Glycyl-L-methionine | Glycyl-L-methionine + H2O <=> Glycine + L-methionine | cytosol | - | ((g.3268.peg.2140 or g.3268.peg.2035)) or ((g.3268.peg.863)) or ((g.3268.peg.4797 or g.3268.peg.487)) or ((g.3268.peg.1771)) or ((g.3268.peg.980)) or ((g.3268.peg.980)) | -
GLYASN1c: Hydrolysis of Glycyl-L-asparagine | Glycyl-L-asparagine + H2O <=> L-asparagine + Glycine | cytosol | - | ((g.3268.peg.2140 or g.3268.peg.2035)) or ((g.3268.peg.863)) or ((g.3268.peg.4797 or g.3268.peg.487)) or ((g.3268.peg.1771)) or ((g.3268.peg.980)) or ((g.3268.peg.980)) | -
GLYASP1c: Hydrolysis of Glycyl-L-aspartate | Glycyl-L-aspartate + H2O <=> L-aspartate(1-) + Glycine | cytosol | - | ((g.3268.peg.2140 or g.3268.peg.2035)) or ((g.3268.peg.863)) or ((g.3268.peg.487 or g.3268.peg.4797)) or ((g.3268.peg.1771)) or ((g.3268.peg.980)) or ((g.3268.peg.980)) | -
GLYGLN1c: Hydrolysis of Glycyl-L-glutamine | Glycyl-L-glutamine + H2O <=> L-glutamine + Glycine | cytosol | - | ((g.3268.peg.2140 or g.3268.peg.2035)) or ((g.3268.peg.863)) or ((g.3268.peg.4797 or g.3268.peg.487)) or ((g.3268.peg.1771)) or ((g.3268.peg.980)) or ((g.3268.peg.980)) | -
GLYGLU1c: Hydrolysis of Glycyl-L-glutamate | Glycyl-L-glutamate + H2O <=> L-glutamate(1-) + Glycine | cytosol | - | ((g.3268.peg.2140 or g.3268.peg.2035)) or ((g.3268.peg.863)) or ((g.3268.peg.4797 or g.3268.peg.487)) or ((g.3268.peg.1771)) or ((g.3268.peg.980)) or ((g.3268.peg.980)) | -
GLYLEUHYDROc: Hydrolysis of Glycylleucine | Glycylleucine + H2O <=> Glycine + L-leucine | cytosol | 3.4.11.2 | ((g.3268.peg.2035 or g.3268.peg.2140)) or ((g.3268.peg.863)) or ((g.3268.peg.4797 or g.3268.peg.487)) or ((g.3268.peg.1771)) or ((g.3268.peg.980)) or ((g.3268.peg.980)) | -
GLYPHEHYc: Hydrolysis of Glycylphenylalanine | Glycylphenylalanine + H2O <=> Glycine + L-phenylalanine | cytosol | 3.4.11.2, 3.4.13 | ((g.3268.peg.2035 or g.3268.peg.2140)) or ((g.3268.peg.863)) or ((g.3268.peg.487 or g.3268.peg.4797)) or ((g.3268.peg.1771)) or ((g.3268.peg.980)) or ((g.3268.peg.980)) | -
GLYPROPRO1c: Hydrolysis of Prolylglycine | Glycylproline + H2O <=> Glycine + L-proline | cytosol | 3.4.13.18 | ((g.3268.peg.2035 or g.3268.peg.2140)) or ((g.3268.peg.863)) or ((g.3268.peg.487 or g.3268.peg.4797)) or ((g.3268.peg.1771)) or ((g.3268.peg.980)) or ((g.3268.peg.980)) | -
GLYTYR1c: Hydrolysis of Glycyl-L-tyrosine | Glycyl-L-tyrosine + H2O <=> Glycine + L-tyrosine | cytosol | - | ((g.3268.peg.2035 or g.3268.peg.2140)) or ((g.3268.peg.863)) or ((g.3268.peg.4797 or g.3268.peg.487)) or ((g.3268.peg.1771)) or ((g.3268.peg.980)) or ((g.3268.peg.980)) | -
AMPTASEGC: Gly-Cys aminopeptidase | Gly-Cys + H2O => L-cysteine + Glycine | cytosol | - | ((g.3268.peg.2140 or g.3268.peg.2035)) or ((g.3268.peg.863)) or ((g.3268.peg.487 or g.3268.peg.4797)) or ((g.3268.peg.1771)) or ((g.3268.peg.980)) or ((g.3268.peg.980)) | -

Genes: g.3268.peg.2140, g.3268.peg.2035, g.3268.peg.863, g.3268.peg.487, g.3268.peg.4797, g.3268.peg.1771, g.3268.peg.980